1,5-anhydrofructose degradation in an organism or community that the file does not name
Subsystem of GCA_000024945.1 (dienerlab/2026_strain_course), a genome-scale metabolic model of an organism or community that the file does not name. It holds 4 reactions and 1 gene.

1. D-glucose-6-phosphate aldose-ketose-isomerase (rxn00558_c0), EC 5.3.1.9
   D-glucose-6-phosphate <-> D-fructose-6-phosphate  (cytosol)
   Genes: CP001820_1_660

2. beta-D-Glucose 6-phosphate ketol-isomerase (rxn02380_c0), EC 5.3.1.9
   beta-D-Glucose 6-phosphate <-> D-fructose-6-phosphate  (cytosol)
   Genes: CP001820_1_660

3. alpha-D-Glucose 6-phosphate ketol-isomerase (rxn01977_c0), EC 5.3.1.9
   D-glucose-6-phosphate <-> beta-D-Glucose 6-phosphate  (cytosol)
   Genes: CP001820_1_660

4. alpha-D-Glucose 6-phosphate ketol-isomerase (rxn15364_c0), EC 5.3.1.9
   6-O-phosphonato-alpha-D-glucopyranose <-> 6-O-phosphonato-beta-D-fructofuranose  (cytosol)
   Genes: CP001820_1_660